Pathway: Metabolic pathways - Cupriavidus metallidurans (part 2 of 9)
KEGG pathway rme01100
Organism: Cupriavidus metallidurans (Prokaryotes > Bacteria > Betaproteobacteria > Cupriavidus)
Genes are placed on KEGG's reference pathway by orthology. The organism may not use every step.

[Tetrahydrofolate biosynthesis, GTP => THF (module M00126, complete in this genome)]
(5) 7,8-Dihydroneopterin 3'-triphosphate <=> Dihydroneopterin phosphate. 7,8-Dihydroneopterin 3'-triphosphate + H2O <=> Dihydroneopterin phosphate + Diphosphate (R04638, EC 3.6.1.67). Catalysed by dihydroneopterin triphosphate diphosphatase: ntpA (Rmet_0380).
(6) Dihydroneopterin phosphate <=> 7,8-Dihydroneopterin. Reaction R04621. No gene is listed for this step.
Alternative to steps 5-6: 7,8-Dihydroneopterin 3'-triphosphate <=> 7,8-Dihydroneopterin. 7,8-Dihydroneopterin 3'-triphosphate + 3 H2O <=> 7,8-Dihydroneopterin + 3 Orthophosphate (R04620, EC 3.1.3.1). Catalysed by alkaline phosphatase: phoA1 (Rmet_4084), phoA2 (Rmet_4085); alkaline phosphatase D: phoD (Rmet_2583), Rmet_2613.
(7) 7,8-Dihydroneopterin <=> 6-(Hydroxymethyl)-7,8-dihydropterin. 7,8-Dihydroneopterin <=> Glycolaldehyde + 6-(Hydroxymethyl)-7,8-dihydropterin (R03504, EC 4.1.2.25). Catalysed by 7,8-dihydroneopterin aldolase/epimerase/oxygenase: folB (Rmet_0183).
(8) 6-(Hydroxymethyl)-7,8-dihydropterin <=> 6-Hydroxymethyl-7,8-dihydropterin diphosphate. ATP + 6-(Hydroxymethyl)-7,8-dihydropterin <=> AMP + 6-Hydroxymethyl-7,8-dihydropterin diphosphate (R03503, EC 2.7.6.3). Catalysed by 2-amino-4-hydroxy-6-hydroxymethyldihydropteridine diphosphokinase: folK (Rmet_2915).
(9) From the product of step 7: 6-(Hydroxymethyl)-7,8-dihydropterin <=> Dihydropteroate. 6-(Hydroxymethyl)-7,8-dihydropterin + 4-Aminobenzoate <=> Dihydropteroate + H2O (R03066, EC 2.5.1.15). Catalysed by dihydropteroate synthase: folP (Rmet_2187).
(10) From the product of step 8: 6-Hydroxymethyl-7,8-dihydropterin diphosphate <=> Dihydropteroate. 6-Hydroxymethyl-7,8-dihydropterin diphosphate + 4-Aminobenzoate <=> Diphosphate + Dihydropteroate (R03067, EC 2.5.1.15). Catalysed by dihydropteroate synthase: folP.
(11) Dihydropteroate <=> Dihydrofolate. ATP + Dihydropteroate + L-Glutamate <=> ADP + Orthophosphate + Dihydrofolate (R02237, EC 6.3.2.12, 6.3.2.17). Catalysed by dihydrofolate synthase / folylpolyglutamate synthase: folC (Rmet_2463).
(12) Dihydrofolate <=> Tetrahydrofolate. Tetrahydrofolate + NAD+ <=> Dihydrofolate + NADH + H+ (R00936, EC 1.5.1.3). Catalysed by dihydrofolate reductase: folA (Rmet_2569). Alternatively: Tetrahydrofolate + NADP+ <=> Dihydrofolate + NADPH + H+ (R00939, EC 1.5.1.3). Catalysed by dihydrofolate reductase: folA.

[De novo purine biosynthesis, PRPP + glutamine => IMP (module M00048, complete in this genome)]
(1) 5-Phospho-alpha-D-ribose 1-diphosphate + L-Glutamine <=> 5-Phosphoribosylamine. 5-Phosphoribosylamine + Diphosphate + L-Glutamate <=> L-Glutamine + 5-Phospho-alpha-D-ribose 1-diphosphate + H2O (R01072, EC 2.4.2.14). Catalysed by amidophosphoribosyltransferase: purF (Rmet_2460).
(2) 5-Phosphoribosylamine <=> 5'-Phosphoribosylglycinamide. ATP + 5-Phosphoribosylamine + Glycine <=> ADP + Orthophosphate + 5'-Phosphoribosylglycinamide (R04144, EC 6.3.4.13). Catalysed by phosphoribosylamine---glycine ligase: purD (Rmet_0784).
(3) 5'-Phosphoribosylglycinamide <=> 5'-Phosphoribosyl-N-formylglycinamide. 10-Formyltetrahydrofolate + 5'-Phosphoribosylglycinamide <=> Tetrahydrofolate + 5'-Phosphoribosyl-N-formylglycinamide (R04325, EC 2.1.2.2). Catalysed by phosphoribosylglycinamide formyltransferase 1: purN (Rmet_2878). Alternatively: Formate + ATP + 5'-Phosphoribosylglycinamide <=> ADP + Orthophosphate + 5'-Phosphoribosyl-N-formylglycinamide (R06974, EC 6.3.1.21). Catalysed by phosphoribosylglycinamide formyltransferase 2: purT (Rmet_1820).
(4) 5'-Phosphoribosyl-N-formylglycinamide <=> 2-(Formamido)-N1-(5'-phosphoribosyl)acetamidine. ATP + 5'-Phosphoribosyl-N-formylglycinamide + L-Glutamine + H2O <=> ADP + Orthophosphate + 2-(Formamido)-N1-(5'-phosphoribosyl)acetamidine + L-Glutamate (R04463, EC 6.3.5.3). Catalysed by phosphoribosylformylglycinamidine synthase: purL (Rmet_1870).
(5) 2-(Formamido)-N1-(5'-phosphoribosyl)acetamidine <=> Aminoimidazole ribotide. ATP + 2-(Formamido)-N1-(5'-phosphoribosyl)acetamidine <=> ADP + Orthophosphate + Aminoimidazole ribotide (R04208, EC 6.3.3.1). Catalysed by phosphoribosylformylglycinamidine cyclo-ligase: purM (Rmet_2911).
(6) Aminoimidazole ribotide <=> 5-Carboxyamino-1-(5-phospho-D-ribosyl)imidazole. ATP + Aminoimidazole ribotide + HCO3- <=> ADP + Orthophosphate + 5-Carboxyamino-1-(5-phospho-D-ribosyl)imidazole (R07404, EC 6.3.4.18). Catalysed by 5-(carboxyamino)imidazole ribonucleotide synthase: purK (Rmet_0506).
(7) 5-Carboxyamino-1-(5-phospho-D-ribosyl)imidazole <=> 1-(5-Phospho-D-ribosyl)-5-amino-4-imidazolecarboxylate (R07405, EC 5.4.99.18). Catalysed by 5-(carboxyamino)imidazole ribonucleotide mutase: purE (Rmet_0505).
(8) 1-(5-Phospho-D-ribosyl)-5-amino-4-imidazolecarboxylate <=> 1-(5'-Phosphoribosyl)-5-amino-4-(N-succinocarboxamide)-imidazole. ATP + 1-(5-Phospho-D-ribosyl)-5-amino-4-imidazolecarboxylate + L-Aspartate <=> ADP + Orthophosphate + 1-(5'-Phosphoribosyl)-5-amino-4-(N-succinocarboxamide)-imidazole (R04591, EC 6.3.2.6). Catalysed by phosphoribosylaminoimidazole-succinocarboxamide synthase: purC (Rmet_0504).
(9) 1-(5'-Phosphoribosyl)-5-amino-4-(N-succinocarboxamide)-imidazole <=> 1-(5'-Phosphoribosyl)-5-amino-4-imidazolecarboxamide. 1-(5'-Phosphoribosyl)-5-amino-4-(N-succinocarboxamide)-imidazole <=> Fumarate + 1-(5'-Phosphoribosyl)-5-amino-4-imidazolecarboxamide (R04559, EC 4.3.2.2). Catalysed by adenylosuccinate lyase: purB (Rmet_2956).
(10) 1-(5'-Phosphoribosyl)-5-amino-4-imidazolecarboxamide <=> 1-(5'-Phosphoribosyl)-5-formamido-4-imidazolecarboxamide. 10-Formyltetrahydrofolate + 1-(5'-Phosphoribosyl)-5-amino-4-imidazolecarboxamide <=> Tetrahydrofolate + 1-(5'-Phosphoribosyl)-5-formamido-4-imidazolecarboxamide (R04560, EC 2.1.2.3). Catalysed by phosphoribosylaminoimidazolecarboxamide formyltransferase / IMP cyclohydrolase: purH (Rmet_0427).
(11) 1-(5'-Phosphoribosyl)-5-formamido-4-imidazolecarboxamide <=> IMP. IMP + H2O <=> 1-(5'-Phosphoribosyl)-5-formamido-4-imidazolecarboxamide (R01127, EC 3.5.4.10). Catalysed by phosphoribosylaminoimidazolecarboxamide formyltransferase / IMP cyclohydrolase: purH.

[Valine/isoleucine biosynthesis, pyruvate => valine / 2-oxobutanoate => isoleucine (module M00019, complete in this genome)]
(1) Pyruvate <=> (S)-2-Acetolactate. (S)-2-Acetolactate + CO2 <=> 2 Pyruvate (R00226, EC 2.2.1.6). Catalysed by acetolactate synthase I/II/III large subunit: ilvI (Rmet_0911), ilvG (Rmet_1620), Rmet_1636, Rmet_1895, Rmet_3896, Rmet_5039; acetolactate synthase I/III small subunit: ilvH (Rmet_0912).
(2) (S)-2-Acetolactate <=> 3-Hydroxy-3-methyl-2-oxobutanoic acid (R05071, EC 1.1.1.86). Catalysed by ketol-acid reductoisomerase: ilvC (Rmet_0913).
(3) 3-Hydroxy-3-methyl-2-oxobutanoic acid => (R)-2,3-Dihydroxy-3-methylbutanoate. (R)-2,3-Dihydroxy-3-methylbutanoate + NADP+ <=> 3-Hydroxy-3-methyl-2-oxobutanoic acid + NADPH + H+ (R04440, EC 1.1.1.86). Catalysed by ketol-acid reductoisomerase: ilvC.
Alternative to steps 2-3: (S)-2-Acetolactate => (R)-2,3-Dihydroxy-3-methylbutanoate. (R)-2,3-Dihydroxy-3-methylbutanoate + NADP+ <=> (S)-2-Acetolactate + NADPH + H+ (R04439, EC 1.1.1.86). Catalysed by ketol-acid reductoisomerase: ilvC.
(4) (R)-2,3-Dihydroxy-3-methylbutanoate <=> 3-Methyl-2-oxobutanoic acid. (R)-2,3-Dihydroxy-3-methylbutanoate <=> 3-Methyl-2-oxobutanoic acid + H2O (R04441, EC 4.2.1.9). Catalysed by dihydroxy-acid dehydratase: ilvD (Rmet_2804), ilvD (Rmet_4585).
(5) 3-Methyl-2-oxobutanoic acid <=> L-Valine. L-Valine + 2-Oxoglutarate <=> 3-Methyl-2-oxobutanoic acid + L-Glutamate (R01214, EC 2.6.1.42). Catalysed by branched-chain amino acid aminotransferase: ilvE (Rmet_0493).
(6) New starting compound: 2-Oxobutanoate <=> (S)-2-Aceto-2-hydroxybutanoate. Pyruvate + 2-Oxobutanoate <=> (S)-2-Aceto-2-hydroxybutanoate + CO2 (R08648, EC 2.2.1.6). Catalysed by acetolactate synthase I/II/III large subunit: ilvI, ilvG, Rmet_1636, Rmet_1895, Rmet_3896, Rmet_5039; acetolactate synthase I/III small subunit: ilvH.
(7) (S)-2-Aceto-2-hydroxybutanoate <=> (R)-3-Hydroxy-3-methyl-2-oxopentanoate (R05069, EC 1.1.1.86). Catalysed by ketol-acid reductoisomerase: ilvC.
(8) (R)-3-Hydroxy-3-methyl-2-oxopentanoate => (R)-2,3-Dihydroxy-3-methylpentanoate. (R)-2,3-Dihydroxy-3-methylpentanoate + NADP+ <=> (R)-3-Hydroxy-3-methyl-2-oxopentanoate + NADPH + H+ (R05068, EC 1.1.1.86). Catalysed by ketol-acid reductoisomerase: ilvC.
(9) (R)-2,3-Dihydroxy-3-methylpentanoate <=> (S)-3-Methyl-2-oxopentanoic acid. (R)-2,3-Dihydroxy-3-methylpentanoate <=> (S)-3-Methyl-2-oxopentanoic acid + H2O (R05070, EC 4.2.1.9). Catalysed by dihydroxy-acid dehydratase: ilvD.
(10) (S)-3-Methyl-2-oxopentanoic acid <=> L-Isoleucine. L-Isoleucine + 2-Oxoglutarate <=> (S)-3-Methyl-2-oxopentanoic acid + L-Glutamate (R02199, EC 2.6.1.42). Catalysed by branched-chain amino acid aminotransferase: ilvE.

[Heme biosynthesis, plants and bacteria, glutamate => heme (module M00121, complete in this genome)]
(1) L-Glutamate <=> L-Glutamyl-tRNA(Glu). tRNA(Glu) + L-Glutamate + ATP <=> L-Glutamyl-tRNA(Glu) + Diphosphate + AMP (R05578, EC 6.1.1.17). Catalysed by glutamyl-tRNA synthetase: gltX (Rmet_2140).
(2) L-Glutamyl-tRNA(Glu) <=> (S)-4-Amino-5-oxopentanoate. L-Glutamyl-tRNA(Glu) + NADPH + H+ <=> (S)-4-Amino-5-oxopentanoate + tRNA(Glu) + NADP+ (R04109, EC 1.2.1.70). Catalysed by glutamyl-tRNA reductase: hemA (Rmet_3200).
(3) (S)-4-Amino-5-oxopentanoate <=> 5-Aminolevulinate. 5-Aminolevulinate <=> (S)-4-Amino-5-oxopentanoate (R02272, EC 5.4.3.8). Catalysed by glutamate-1-semialdehyde 2,1-aminomutase: hemL (Rmet_0667).
(4) 5-Aminolevulinate <=> Porphobilinogen. 2 5-Aminolevulinate <=> Porphobilinogen + 2 H2O (R00036, EC 4.2.1.24). Catalysed by porphobilinogen synthase: hemB (Rmet_3286).
(5) Porphobilinogen <=> Hydroxymethylbilane. 4 Porphobilinogen + H2O <=> Hydroxymethylbilane + 4 Ammonia (R00084, EC 2.5.1.61). Catalysed by hydroxymethylbilane synthase: hemC (Rmet_2749).
(6) Hydroxymethylbilane <=> Uroporphyrinogen III. Hydroxymethylbilane <=> Uroporphyrinogen III + H2O (R03165, EC 4.2.1.75). Catalysed by uroporphyrinogen III methyltransferase / synthase: hemDX (Rmet_2748).
(7) Uroporphyrinogen III <=> Coproporphyrinogen III. Uroporphyrinogen III <=> Coproporphyrinogen III + 4 CO2 (R03197, EC 4.1.1.37). Catalysed by uroporphyrinogen decarboxylase: hemE (Rmet_3491).
(8) Coproporphyrinogen III <=> Protoporphyrinogen IX. Coproporphyrinogen III + Oxygen <=> Protoporphyrinogen IX + 2 CO2 + 2 H2O (R03220, EC 1.3.3.3). Catalysed by coproporphyrinogen III oxidase: hemF (Rmet_0783). Alternatively: Coproporphyrinogen III + 2 S-Adenosyl-L-methionine <=> Protoporphyrinogen IX + 2 CO2 + 2 L-Methionine + 2 5'-Deoxyadenosine (R06895, EC 1.3.98.3). Catalysed by oxygen-independent coproporphyrinogen III oxidase: hemN (Rmet_3474).
(9) Protoporphyrinogen IX <=> Protoporphyrin. Protoporphyrinogen IX + 3 Acceptor <=> Protoporphyrin + 3 Reduced acceptor (R12605, EC 1.3.99.-). Catalysed by protoporphyrinogen IX oxidase: Rmet_2969.
(10) Protoporphyrin <=> Heme. Protoporphyrin + Fe2+ <=> Heme + 2 H+ (R00310, EC 4.98.1.1). Catalysed by protoporphyrin/coproporphyrin ferrochelatase: hemH (Rmet_1001).

[Histidine biosynthesis, PRPP => histidine (module M00026, complete in this genome)]
(1) 5-Phospho-alpha-D-ribose 1-diphosphate <=> 1-(5-Phospho-D-ribosyl)-ATP. 1-(5-Phospho-D-ribosyl)-ATP + Diphosphate <=> ATP + 5-Phospho-alpha-D-ribose 1-diphosphate (R01071, EC 2.4.2.17). Catalysed by ATP phosphoribosyltransferase: hisG (Rmet_3249); ATP phosphoribosyltransferase regulatory subunit: hisZ (Rmet_2097).
(2) 1-(5-Phospho-D-ribosyl)-ATP <=> Phosphoribosyl-AMP. 1-(5-Phospho-D-ribosyl)-ATP + H2O <=> Phosphoribosyl-AMP + Diphosphate (R04035, EC 3.6.1.31). Catalysed by phosphoribosyl-ATP pyrophosphohydrolase: hisE (Rmet_3240).
(3) Phosphoribosyl-AMP <=> 5-(5-Phospho-D-ribosylaminoformimino)-1-(5-phosphoribosyl)-imidazole-4-carboxamide. Phosphoribosyl-AMP + H2O <=> 5-(5-Phospho-D-ribosylaminoformimino)-1-(5-phosphoribosyl)-imidazole-4-carboxamide (R04037, EC 3.5.4.19). Catalysed by phosphoribosyl-AMP cyclohydrolase: hisI (Rmet_3241).
(4) 5-(5-Phospho-D-ribosylaminoformimino)-1-(5-phosphoribosyl)-imidazole-4-carboxamide <=> N-(5'-Phospho-D-1'-ribulosylformimino)-5-amino-1-(5''-phospho-D-ribosyl)-4-imidazolecarboxamide (R04640, EC 5.3.1.16). Catalysed by phosphoribosylformimino-5-aminoimidazole carboxamide ribotide isomerase: hisA (Rmet_3243).
(5) N-(5'-Phospho-D-1'-ribulosylformimino)-5-amino-1-(5''-phospho-D-ribosyl)-4-imidazolecarboxamide <=> D-erythro-1-(Imidazol-4-yl)glycerol 3-phosphate. N-(5'-Phospho-D-1'-ribulosylformimino)-5-amino-1-(5''-phospho-D-ribosyl)-4-imidazolecarboxamide + L-Glutamine <=> D-erythro-1-(Imidazol-4-yl)glycerol 3-phosphate + 1-(5'-Phosphoribosyl)-5-amino-4-imidazolecarboxamide + L-Glutamate (R04558, EC 4.3.2.10). Catalysed by imidazole glycerol-phosphate synthase subunit HisF: hisF (Rmet_3242); imidazole glycerol-phosphate synthase subunit HisH: hisH (Rmet_3244).
(6) D-erythro-1-(Imidazol-4-yl)glycerol 3-phosphate <=> 3-(Imidazol-4-yl)-2-oxopropyl phosphate. D-erythro-1-(Imidazol-4-yl)glycerol 3-phosphate <=> 3-(Imidazol-4-yl)-2-oxopropyl phosphate + H2O (R03457, EC 4.2.1.19). Catalysed by imidazoleglycerol-phosphate dehydratase: hisB (Rmet_3246).
(7) 3-(Imidazol-4-yl)-2-oxopropyl phosphate <=> L-Histidinol phosphate. L-Histidinol phosphate + 2-Oxoglutarate <=> 3-(Imidazol-4-yl)-2-oxopropyl phosphate + L-Glutamate (R03243, EC 2.6.1.9). Catalysed by histidinol-phosphate aminotransferase: hisC1 (Rmet_0717), hisC (Rmet_3247).
(8) L-Histidinol phosphate <=> L-Histidinol. L-Histidinol phosphate + H2O <=> L-Histidinol + Orthophosphate (R03013, EC 3.1.3.15). Catalysed by histidinol-phosphatase: serB2 (Rmet_2913).
(9) L-Histidinol <=> L-Histidinal. L-Histidinol + NAD+ <=> L-Histidinal + NADH + H+ (R03012, EC 1.1.1.23). Catalysed by histidinol dehydrogenase: hisD (Rmet_3248).
(10) L-Histidinal <=> L-Histidine. L-Histidinal + H2O + NAD+ <=> L-Histidine + NADH + H+ (R01163, EC 1.1.1.23). Catalysed by histidinol dehydrogenase: hisD.

[Lysine biosynthesis, succinyl-DAP pathway, aspartate => lysine (module M00016, complete in this genome)]
(1) L-Aspartate <=> 4-Phospho-L-aspartate. ATP + L-Aspartate <=> ADP + 4-Phospho-L-aspartate (R00480, EC 2.7.2.4). Catalysed by aspartate kinase: lysC (Rmet_1089).
(2) 4-Phospho-L-aspartate <=> L-Aspartate 4-semialdehyde. L-Aspartate 4-semialdehyde + Orthophosphate + NADP+ <=> 4-Phospho-L-aspartate + NADPH + H+ (R02291, EC 1.2.1.11). Catalysed by aspartate-semialdehyde dehydrogenase: asd (Rmet_2471).
(3) L-Aspartate 4-semialdehyde <=> (2S,4S)-4-Hydroxy-2,3,4,5-tetrahydrodipicolinate. L-Aspartate 4-semialdehyde + Pyruvate <=> (2S,4S)-4-Hydroxy-2,3,4,5-tetrahydrodipicolinate + H2O (R10147, EC 4.3.3.7). Catalysed by 4-hydroxy-tetrahydrodipicolinate synthase: dapA (Rmet_0666), dapA (Rmet_1068), Rmet_5202.
(4) (2S,4S)-4-Hydroxy-2,3,4,5-tetrahydrodipicolinate <=> 2,3,4,5-Tetrahydrodipicolinate. 2,3,4,5-Tetrahydrodipicolinate + NAD+ + H2O <=> (2S,4S)-4-Hydroxy-2,3,4,5-tetrahydrodipicolinate + NADH + H+ (R04198, EC 1.17.1.8). Catalysed by 4-hydroxy-tetrahydrodipicolinate reductase: dapB (Rmet_2974), Rmet_3210. Alternatively: 2,3,4,5-Tetrahydrodipicolinate + NADP+ + H2O <=> (2S,4S)-4-Hydroxy-2,3,4,5-tetrahydrodipicolinate + NADPH + H+ (R04199, EC 1.17.1.8). Catalysed by 4-hydroxy-tetrahydrodipicolinate reductase: dapB, Rmet_3210.
(5) 2,3,4,5-Tetrahydrodipicolinate <=> N-Succinyl-2-L-amino-6-oxoheptanedioate. Succinyl-CoA + 2,3,4,5-Tetrahydrodipicolinate + H2O <=> CoA + N-Succinyl-2-L-amino-6-oxoheptanedioate (R04365, EC 2.3.1.117). Catalysed by 2,3,4,5-tetrahydropyridine-2,6-dicarboxylate N-succinyltransferase: dapD (Rmet_1423).
(6) N-Succinyl-2-L-amino-6-oxoheptanedioate <=> N-Succinyl-LL-2,6-diaminoheptanedioate. N-Succinyl-LL-2,6-diaminoheptanedioate + 2-Oxoglutarate <=> N-Succinyl-2-L-amino-6-oxoheptanedioate + L-Glutamate (R04475, EC 2.6.1.17). Catalysed by acetylornithine/N-succinyldiaminopimelate aminotransferase: argD (Rmet_2862); N-succinyldiaminopimelate aminotransferase: dapC (Rmet_1424).
(7) N-Succinyl-LL-2,6-diaminoheptanedioate <=> LL-2,6-Diaminoheptanedioate. N-Succinyl-LL-2,6-diaminoheptanedioate + H2O <=> Succinate + LL-2,6-Diaminoheptanedioate (R02734, EC 3.5.1.18). Catalysed by succinyl-diaminopimelate desuccinylase: dapE (Rmet_1420).
(8) LL-2,6-Diaminoheptanedioate <=> meso-2,6-Diaminoheptanedioate (R02735, EC 5.1.1.7). Catalysed by diaminopimelate epimerase: dapF (Rmet_0153).
(9) meso-2,6-Diaminoheptanedioate <=> L-Lysine. meso-2,6-Diaminoheptanedioate <=> L-Lysine + CO2 (R00451, EC 4.1.1.20). Catalysed by diaminopimelate decarboxylase: lysA2 (Rmet_3276).

[Cobalamin biosynthesis, cobyrinate a,c-diamide => cobalamin (module M00122, complete in this genome)]
(1) Cob(II)yrinate a,c diamide <=> Adenosyl cobyrinate a,c diamide. 2 ATP + 2 Cob(II)yrinate a,c diamide + [Reduced NADPH---hemoprotein reductase] <=> 2 Triphosphate + 2 Adenosyl cobyrinate a,c diamide + [Oxidized NADPH---hemoprotein reductase] (R12184, EC 2.5.1.17). Catalysed by cob(I)alamin adenosyltransferase: cobO (Rmet_2923); cob(I)alamin adenosyltransferase: btuR (Rmet_2786).
(2) Adenosyl cobyrinate a,c diamide <=> Adenosyl cobyrinate hexaamide. Adenosyl cobyrinate a,c diamide + 4 L-Glutamine + 4 ATP + 4 H2O <=> Adenosyl cobyrinate hexaamide + 4 L-Glutamate + 4 Orthophosphate + 4 ADP (R05225, EC 6.3.5.10). Catalysed by adenosylcobyric acid synthase: cobQ (Rmet_2778).
(3) Adenosyl cobyrinate hexaamide <=> Adenosyl cobinamide. ATP + Adenosyl cobyrinate hexaamide + (R)-1-Aminopropan-2-ol <=> ADP + Orthophosphate + Adenosyl cobinamide (R07302, EC 6.3.1.10). Catalysed by cobalamin biosynthesis protein CobC: cobC (Rmet_2781); adenosylcobinamide-phosphate synthase: Rmet_2578, cobD (Rmet_2780).
(4) Adenosyl cobinamide <=> Adenosyl cobinamide phosphate. Adenosyl cobinamide + ATP <=> Adenosyl cobinamide phosphate + ADP (R05221, EC 2.7.1.156). Catalysed by adenosylcobinamide kinase / adenosylcobinamide-phosphate guanylyltransferase: cobU (Rmet_2779). Alternatively: Adenosyl cobinamide + GTP <=> Adenosyl cobinamide phosphate + GDP (R06558, EC 2.7.1.156). Catalysed by adenosylcobinamide kinase / adenosylcobinamide-phosphate guanylyltransferase: cobU.
Alternative to steps 3-4: Adenosyl cobyrinate hexaamide <=> Adenosyl cobinamide phosphate. Adenosyl cobyrinate hexaamide + D-1-Aminopropan-2-ol O-phosphate + ATP <=> Adenosyl cobinamide phosphate + ADP + Orthophosphate (R06529, EC 6.3.1.10). Catalysed by cobalamin biosynthesis protein CobC: cobC; adenosylcobinamide-phosphate synthase: Rmet_2578, cobD.
(5) Adenosyl cobinamide phosphate <=> Adenosine-GDP-cobinamide. Adenosyl cobinamide phosphate + GTP <=> Adenosine-GDP-cobinamide + Diphosphate (R05222, EC 2.7.7.62). Catalysed by adenosylcobinamide kinase / adenosylcobinamide-phosphate guanylyltransferase: cobU.
(6) New starting compound: Dimethylbenzimidazole <=> N1-(5-Phospho-alpha-D-ribosyl)-5,6-dimethylbenzimidazole. Nicotinate D-ribonucleotide + Dimethylbenzimidazole <=> Nicotinate + N1-(5-Phospho-alpha-D-ribosyl)-5,6-dimethylbenzimidazole + H+ (R04148, EC 2.4.2.21). Catalysed by nicotinate-nucleotide--dimethylbenzimidazole phosphoribosyltransferase: cobT (Rmet_2785).
(7) N1-(5-Phospho-alpha-D-ribosyl)-5,6-dimethylbenzimidazole <=> alpha-Ribazole. N1-(5-Phospho-alpha-D-ribosyl)-5,6-dimethylbenzimidazole + H2O <=> alpha-Ribazole + Orthophosphate (R04594, EC 3.1.3.73). Catalysed by alpha-ribazole phosphatase: Rmet_2783.
(8) Adenosine-GDP-cobinamide + alpha-Ribazole <=> Cobamide coenzyme. Cobamide coenzyme + GMP <=> Adenosine-GDP-cobinamide + alpha-Ribazole (R05223, EC 2.7.8.26). Catalysed by adenosylcobinamide-GDP ribazoletransferase: cobS (Rmet_2784).

[Riboflavin biosynthesis, plants and bacteria, GTP => riboflavin/FMN/FAD (module M00125, complete in this genome)]
(1) GTP <=> 2,5-Diamino-6-(5-phospho-D-ribosylamino)pyrimidin-4(3H)-one. GTP + 4 H2O <=> Formate + 2,5-Diamino-6-(5-phospho-D-ribosylamino)pyrimidin-4(3H)-one + 2 Orthophosphate (R00425, EC 3.5.4.25). Catalysed by GTP cyclohydrolase II: ribA (Rmet_0194); 3,4-dihydroxy 2-butanone 4-phosphate synthase / GTP cyclohydrolase II: ribBA (Rmet_2693).
(2) 2,5-Diamino-6-(5-phospho-D-ribosylamino)pyrimidin-4(3H)-one <=> 5-Amino-6-(5'-phosphoribosylamino)uracil. 2,5-Diamino-6-(5-phospho-D-ribosylamino)pyrimidin-4(3H)-one + H2O <=> 5-Amino-6-(5'-phosphoribosylamino)uracil + Ammonia (R03459, EC 3.5.4.26). Catalysed by diaminohydroxyphosphoribosylaminopyrimidine deaminase / 5-amino-6-(5-phosphoribosylamino)uracil reductase: ribD (Rmet_2688).
(3) 5-Amino-6-(5'-phosphoribosylamino)uracil <=> 5-Amino-6-(5'-phospho-D-ribitylamino)uracil. 5-Amino-6-(5'-phospho-D-ribitylamino)uracil + NADP+ <=> 5-Amino-6-(5'-phosphoribosylamino)uracil + NADPH + H+ (R03458, EC 1.1.1.193). Catalysed by diaminohydroxyphosphoribosylaminopyrimidine deaminase / 5-amino-6-(5-phosphoribosylamino)uracil reductase: ribD.
(4) 5-Amino-6-(5'-phospho-D-ribitylamino)uracil <=> 5-Amino-6-(1-D-ribitylamino)uracil. 5-Amino-6-(5'-phospho-D-ribitylamino)uracil + H2O <=> 5-Amino-6-(1-D-ribitylamino)uracil + Orthophosphate (R07280, EC 3.1.3.104). Catalysed by FMN hydrolase / 5-amino-6-(5-phospho-D-ribitylamino)uracil phosphatase: Rmet_5775.
(5) New starting compound: D-Ribulose 5-phosphate <=> L-3,4-Dihydroxybutan-2-one 4-phosphate. D-Ribulose 5-phosphate <=> L-3,4-Dihydroxybutan-2-one 4-phosphate + Formate (R07281, EC 4.1.99.12). Catalysed by 3,4-dihydroxy 2-butanone 4-phosphate synthase: ribB (Rmet_4758); 3,4-dihydroxy 2-butanone 4-phosphate synthase / GTP cyclohydrolase II: ribBA.
(6) 5-Amino-6-(1-D-ribitylamino)uracil + L-3,4-Dihydroxybutan-2-one 4-phosphate <=> 6,7-Dimethyl-8-(D-ribityl)lumazine. 5-Amino-6-(1-D-ribitylamino)uracil + L-3,4-Dihydroxybutan-2-one 4-phosphate <=> 6,7-Dimethyl-8-(D-ribityl)lumazine + 2 H2O + Orthophosphate (R04457, EC 2.5.1.78). Catalysed by 6,7-dimethyl-8-ribityllumazine synthase: ribE (Rmet_2694).
(7) 6,7-Dimethyl-8-(D-ribityl)lumazine <=> Riboflavin. 2 6,7-Dimethyl-8-(D-ribityl)lumazine <=> Riboflavin + 5-Amino-6-(1-D-ribitylamino)uracil (R00066, EC 2.5.1.9). Catalysed by riboflavin synthase: ribC (Rmet_2689).
(8) Riboflavin <=> FMN. ATP + Riboflavin <=> ADP + FMN (R00549, EC 2.7.1.26). Catalysed by riboflavin kinase / FMN adenylyltransferase: ribF (Rmet_2884).
(9) FMN <=> FAD. ATP + FMN <=> Diphosphate + FAD (R00161, EC 2.7.7.2). Catalysed by riboflavin kinase / FMN adenylyltransferase: ribF.

[Leucine degradation, leucine => acetoacetate + acetyl-CoA (module M00036, complete in this genome)]
(1) L-Leucine <=> 4-Methyl-2-oxopentanoate. L-Leucine + 2-Oxoglutarate <=> 4-Methyl-2-oxopentanoate + L-Glutamate (R01090, EC 2.6.1.42). Catalysed by branched-chain amino acid aminotransferase: ilvE.
(2) 4-Methyl-2-oxopentanoate + Enzyme N6-(lipoyl)lysine => [Dihydrolipoyllysine-residue (2-methylpropanoyl)transferase] S-(3-methylbutanoyl)dihydrolipoyllysine. 4-Methyl-2-oxopentanoate + Thiamin diphosphate <=> 3-Methyl-1-hydroxybutyl-ThPP + CO2 (R07601, EC 1.2.4.4). Catalysed by 2-oxoisovalerate dehydrogenase E1 component subunit alpha: pdhA (Rmet_4134); 2-oxoisovalerate dehydrogenase E1 component subunit beta: pdhB (Rmet_4133). Then: 3-Methyl-1-hydroxybutyl-ThPP + Enzyme N6-(lipoyl)lysine <=> [Dihydrolipoyllysine-residue (2-methylpropanoyl)transferase] S-(3-methylbutanoyl)dihydrolipoyllysine + Thiamin diphosphate (R07602, EC 1.2.4.4). Catalysed by 2-oxoisovalerate dehydrogenase E1 component subunit alpha: pdhA; 2-oxoisovalerate dehydrogenase E1 component subunit beta: pdhB.
(3) [Dihydrolipoyllysine-residue (2-methylpropanoyl)transferase] S-(3-methylbutanoyl)dihydrolipoyllysine <=> 3-Methylbutanoyl-CoA + Enzyme N6-(dihydrolipoyl)lysine. 3-Methylbutanoyl-CoA + Enzyme N6-(dihydrolipoyl)lysine <=> CoA + [Dihydrolipoyllysine-residue (2-methylpropanoyl)transferase] S-(3-methylbutanoyl)dihydrolipoyllysine (R04097, EC 2.3.1.168). Catalysed by 2-oxoisovalerate dehydrogenase E2 component (dihydrolipoyl transacylase): Rmet_4132.
(4) Enzyme N6-(dihydrolipoyl)lysine <=> Enzyme N6-(lipoyl)lysine. Reaction R07618 (lpdA, odhL, Rmet_2398, lpdA2), as in step 6 of module M00009.
(5) From the product of step 3: 3-Methylbutanoyl-CoA <=> 3-Methylcrotonyl-CoA. 3-Methylbutanoyl-CoA + FAD <=> 3-Methylcrotonyl-CoA + FADH2 (R04095, EC 1.3.8.4, 1.3.8.7). Catalysed by acyl-CoA dehydrogenase: Rmet_0845, Rmet_0968, Rmet_1814, Rmet_2199, ivd, ivd1, Rmet_3412, Rmet_3899, Rmet_4075, Rmet_4410, acdA, Rmet_4574, Rmet_4575, Rmet_4613, Rmet_5143, Rmet_5357, Rmet_5358, Rmet_5507, Rmet_5837; isovaleryl-CoA dehydrogenase: ivd1 (Rmet_0103).
(6) 3-Methylcrotonyl-CoA <=> 3-Methylglutaconyl-CoA. ATP + 3-Methylcrotonyl-CoA + HCO3- <=> ADP + Orthophosphate + 3-Methylglutaconyl-CoA (R04138, EC 6.4.1.4). Catalysed by 3-methylcrotonyl-CoA carboxylase alpha subunit: accC (Rmet_0608); 3-methylcrotonyl-CoA carboxylase beta subunit: accB (Rmet_0609).
(7) 3-Methylglutaconyl-CoA <=> (S)-3-Hydroxy-3-methylglutaryl-CoA. (S)-3-Hydroxy-3-methylglutaryl-CoA <=> 3-Methylglutaconyl-CoA + H2O (R02085, EC 4.2.1.18). Catalysed by methylglutaconyl-CoA hydratase: Rmet_0113.
(8) (S)-3-Hydroxy-3-methylglutaryl-CoA <=> Acetoacetate. (S)-3-Hydroxy-3-methylglutaryl-CoA <=> Acetyl-CoA + Acetoacetate (R01360, EC 4.1.3.4). Catalysed by hydroxymethylglutaryl-CoA lyase: Rmet_0607, Rmet_2124.

[Gluconeogenesis, oxaloacetate => fructose-6P (module M00003, complete in this genome)]
(1) Oxaloacetate <=> Phosphoenolpyruvate. GTP + Oxaloacetate <=> GDP + Phosphoenolpyruvate + CO2 (R00431, EC 4.1.1.32). Catalysed by phosphoenolpyruvate carboxykinase (GTP): pckG (Rmet_3577). Alternatively: ITP + Oxaloacetate <=> IDP + Phosphoenolpyruvate + CO2 (R00726, EC 4.1.1.32). Catalysed by phosphoenolpyruvate carboxykinase (GTP): pckG.
(2) Phosphoenolpyruvate <=> 2-Phospho-D-glycerate. 2-Phospho-D-glycerate <=> Phosphoenolpyruvate + H2O (R00658, EC 4.2.1.11). Catalysed by enolase 1/2/3: eno (Rmet_1055), eno (Rmet_1176).
(3) 2-Phospho-D-glycerate <=> 3-Phospho-D-glycerate (R01518, EC 5.4.2.11). Catalysed by 2,3-bisphosphoglycerate-dependent phosphoglycerate mutase: gpmA (Rmet_0251); 2,3-bisphosphoglycerate-dependent phosphoglycerate mutase: gpmB (Rmet_0420).
(4) 3-Phospho-D-glycerate <=> 3-Phospho-D-glyceroyl phosphate. Reaction R01512 (pgk2, pgk1), as in step 2 of module M00165.
(5) 3-Phospho-D-glyceroyl phosphate <=> D-Glyceraldehyde 3-phosphate. Reaction R01061 (cbbG1, cbbG2), as in step 3 of module M00165.
(6) D-Glyceraldehyde 3-phosphate <=> Glycerone phosphate. Reaction R01015 (cbbJ2, cbbJ1), as in step 4 of module M00165.
(7) Glycerone phosphate + D-Glyceraldehyde 3-phosphate <=> D-Fructose 1,6-bisphosphate. Reaction R01068 (cbbA3, cbbA1, cbbA2), as in step 5 of module M00165.
(8) D-Fructose 1,6-bisphosphate <=> D-Fructose 6-phosphate. Reaction R00762 (cbbF2, cbbF3, cbbF1), as in step 6 of module M00165.

[Methylcitrate cycle (module M00982, complete in this genome)]
(1) Oxaloacetate + Propanoyl-CoA <=> 2-Methylcitrate. 2-Methylcitrate + CoA <=> Propanoyl-CoA + Oxaloacetate + H2O (R00931, EC 2.3.3.5). Catalysed by 2-methylcitrate synthase: prpC.
(2) 2-Methylcitrate <=> 2-Methyl-trans-aconitate. 2-Methylcitrate <=> 2-Methyl-trans-aconitate + H2O (R11263, EC 4.2.1.117). Catalysed by 2-methylcitrate dehydratase (2-methyl-trans-aconitate forming): acnA1 (Rmet_1585).
(3) 2-Methyl-trans-aconitate <=> (Z)-But-2-ene-1,2,3-tricarboxylate (R11264, EC 5.3.3.-). Catalysed by 2-methylaconitate isomerase: Rmet_1584.
(4) (Z)-But-2-ene-1,2,3-tricarboxylate <=> (2S,3R)-3-Hydroxybutane-1,2,3-tricarboxylate. (2S,3R)-3-Hydroxybutane-1,2,3-tricarboxylate <=> (Z)-But-2-ene-1,2,3-tricarboxylate + H2O (R04425, EC 4.2.1.99). Catalysed by aconitate hydratase 2 / 2-methylisocitrate dehydratase: acnB; aconitate hydratase A / 2-methylisocitrate dehydratase: acnA2, acnA3.
(5) (2S,3R)-3-Hydroxybutane-1,2,3-tricarboxylate <=> Succinate. (2S,3R)-3-Hydroxybutane-1,2,3-tricarboxylate <=> Pyruvate + Succinate (R00409, EC 4.1.3.30). Catalysed by isocitrate/methylisocitrate lyase: aceA (Rmet_1385), aceA (Rmet_4737); methylisocitrate lyase: prpB (Rmet_1587).
(6) Succinate <=> Fumarate. Reaction R02164 (sdhA, sdhB, sdhC, sdhD), as in step 8 of module M00009.
(7) Fumarate <=> (S)-Malate. Reaction R01082 (fumA, fumB), as in step 9 of module M00009.
(8) (S)-Malate <=> Oxaloacetate. Reaction R00342 (mdh), as in step 10 of module M00009. Alternatively: Reaction R00361 (mqo), as in step 10 of module M00009.

[Deoxyribonucleotide biosynthesis, ADP/GDP/CDP/UDP => dATP/dGTP/dCTP/dUTP (module M00053, complete in this genome)]
(1) ADP <=> dADP. dADP + Thioredoxin disulfide + H2O <=> Thioredoxin + ADP (R02017, EC 1.17.4.1). Catalysed by ribonucleoside-diphosphate reductase alpha chain: nrdJ (Rmet_2130), nrdA (Rmet_3088); ribonucleoside-diphosphate reductase beta chain: nrdB (Rmet_3087).
(2) dADP <=> dATP. ATP + dADP <=> ADP + dATP (R01137, EC 2.7.4.6). Catalysed by nucleoside-diphosphate kinase: ndk (Rmet_2110).
(3) New starting compound: GDP <=> dGDP. dGDP + Thioredoxin disulfide + H2O <=> GDP + Thioredoxin (R02019, EC 1.17.4.1). Catalysed by ribonucleoside-diphosphate reductase alpha chain: nrdJ, nrdA; ribonucleoside-diphosphate reductase beta chain: nrdB.
(4) dGDP <=> dGTP. ATP + dGDP <=> ADP + dGTP (R01857, EC 2.7.4.6). Catalysed by nucleoside-diphosphate kinase: ndk.
(5) New starting compound: CDP <=> dCDP. dCDP + Thioredoxin disulfide + H2O <=> Thioredoxin + CDP (R02024, EC 1.17.4.1). Catalysed by ribonucleoside-diphosphate reductase alpha chain: nrdJ, nrdA; ribonucleoside-diphosphate reductase beta chain: nrdB.
(6) dCDP <=> dCTP. ATP + dCDP <=> ADP + dCTP (R02326, EC 2.7.4.6). Catalysed by nucleoside-diphosphate kinase: ndk.
(7) New starting compound: UDP <=> dUDP. dUDP + Thioredoxin disulfide + H2O <=> Thioredoxin + UDP (R02018, EC 1.17.4.1). Catalysed by ribonucleoside-diphosphate reductase alpha chain: nrdJ, nrdA; ribonucleoside-diphosphate reductase beta chain: nrdB.
(8) dUDP <=> dUTP. ATP + dUDP <=> ADP + dUTP (R02331, EC 2.7.4.6). Catalysed by nucleoside-diphosphate kinase: ndk.

[Benzoate degradation, benzoate => catechol / methylbenzoate => methylcatechol (module M00551, complete in this genome)]
(1) Benzoate <=> (1R,6S)-1,6-Dihydroxycyclohexa-2,4-diene-1-carboxylate. Benzoate + NADH + H+ + Oxygen <=> (1R,6S)-1,6-Dihydroxycyclohexa-2,4-diene-1-carboxylate + NAD+ (R05621, EC 1.14.12.10). Catalysed by benzoate/toluate 1,2-dioxygenase subunit alpha: benA (Rmet_4882); benzoate/toluate 1,2-dioxygenase subunit beta: benB (Rmet_4883); benzoate/toluate 1,2-dioxygenase reductase component: benC (Rmet_4884).
(2) (1R,6S)-1,6-Dihydroxycyclohexa-2,4-diene-1-carboxylate <=> Catechol. (1R,6S)-1,6-Dihydroxycyclohexa-2,4-diene-1-carboxylate + NAD+ <=> Catechol + NADH + CO2 + H+ (R00813, EC 1.3.1.25). Catalysed by dihydroxycyclohexadiene carboxylate dehydrogenase: benD (Rmet_4885).
(3) New starting compound: Toluate <=> cis-1,2-Dihydroxy-4-methylcyclohexa-3,5-diene-1-carboxylate. Toluate + Oxygen + NADH + H+ <=> cis-1,2-Dihydroxy-4-methylcyclohexa-3,5-diene-1-carboxylate + NAD+ (R05290, EC 1.14.12.-). Catalysed by benzoate/toluate 1,2-dioxygenase subunit alpha: benA; benzoate/toluate 1,2-dioxygenase subunit beta: benB; benzoate/toluate 1,2-dioxygenase reductase component: benC.
(4) cis-1,2-Dihydroxy-4-methylcyclohexa-3,5-diene-1-carboxylate <=> 4-Methylcatechol. cis-1,2-Dihydroxy-4-methylcyclohexa-3,5-diene-1-carboxylate + NAD+ <=> 4-Methylcatechol + CO2 + NADH + H+ (R05292, EC 1.3.1.67). Catalysed by dihydroxycyclohexadiene carboxylate dehydrogenase: benD.
(5) New starting compound: o-Toluate <=> 1,2-Dihydroxy-6-methylcyclohexa-3,5-dienecarboxylate. o-Toluate + Oxygen + NADH + H+ <=> 1,2-Dihydroxy-6-methylcyclohexa-3,5-dienecarboxylate + NAD+ (R05428, EC 1.14.12.-). Catalysed by benzoate/toluate 1,2-dioxygenase subunit alpha: benA; benzoate/toluate 1,2-dioxygenase subunit beta: benB; benzoate/toluate 1,2-dioxygenase reductase component: benC.
(6) 1,2-Dihydroxy-6-methylcyclohexa-3,5-dienecarboxylate <=> 2,3-Dihydroxytoluene. 1,2-Dihydroxy-6-methylcyclohexa-3,5-dienecarboxylate + NAD+ <=> 2,3-Dihydroxytoluene + NADH + CO2 + H+ (R05314, EC 1.3.1.68). Catalysed by dihydroxycyclohexadiene carboxylate dehydrogenase: benD.
